# Nucleotide metabolism - Acidovorax sp. KKS102
KEGG pathway ack01232
Organism: Acidovorax sp. KKS102 (Prokaryotes > Bacteria > Betaproteobacteria > Acidovorax)
Derived from the reference map by orthology, which does not show that the pathway is active here.
Class: Pathway map

Deoxyribonucleotide biosynthesis, ADP/GDP/CDP/UDP => dATP/dGTP/dCTP/dUTP (module M00053, complete in this genome):
Step 1: ADP => dADP. dADP + Thioredoxin disulfide + H2O <=> Thioredoxin + ADP (R02017, EC 1.17.4.1). Catalysed by ribonucleoside-diphosphate reductase alpha chain: C380_02370, C380_19835; ribonucleoside-diphosphate reductase beta chain: C380_19840.
Step 2: dADP <=> dATP. ATP + dADP <=> ADP + dATP (R01137, EC 2.7.4.6). Catalysed by nucleoside-diphosphate kinase: ndk (C380_08370).
Step 3: New starting compound: GDP => dGDP. dGDP + Thioredoxin disulfide + H2O <=> GDP + Thioredoxin (R02019, EC 1.17.4.1). Catalysed by ribonucleoside-diphosphate reductase alpha chain: C380_02370, C380_19835; ribonucleoside-diphosphate reductase beta chain: C380_19840.
Step 4: dGDP <=> dGTP. ATP + dGDP <=> ADP + dGTP (R01857, EC 2.7.4.6). Catalysed by nucleoside-diphosphate kinase: ndk.
Step 5: New starting compound: CDP => dCDP. dCDP + Thioredoxin disulfide + H2O <=> Thioredoxin + CDP (R02024, EC 1.17.4.1). Catalysed by ribonucleoside-diphosphate reductase alpha chain: C380_02370, C380_19835; ribonucleoside-diphosphate reductase beta chain: C380_19840.
Step 6: dCDP <=> dCTP. ATP + dCDP <=> ADP + dCTP (R02326, EC 2.7.4.6). Catalysed by nucleoside-diphosphate kinase: ndk.
Step 7: New starting compound: UDP <=> dUDP. dUDP + Thioredoxin disulfide + H2O <=> Thioredoxin + UDP (R02018, EC 1.17.4.1). Catalysed by ribonucleoside-diphosphate reductase alpha chain: C380_02370, C380_19835; ribonucleoside-diphosphate reductase beta chain: C380_19840.
Step 8: dUDP <=> dUTP. ATP + dUDP <=> ADP + dUTP (R02331, EC 2.7.4.6). Catalysed by nucleoside-diphosphate kinase: ndk.

Pyrimidine deoxyribonucleotide biosynthesis, UDP => dTTP (module M00938, complete in this genome):
Step 1: UDP <=> dUDP. Reaction R02018 (C380_02370, C380_19835, C380_19840), as in step 7 of module M00053.
Step 2: dUDP <=> dUTP. Reaction R02331 (ndk), as in step 8 of module M00053.
Step 3: dUTP => dUMP. dUTP + H2O <=> dUMP + Diphosphate (R02100, EC 3.6.1.23). Catalysed by dUTP diphosphatase: dut (C380_07965).
Step 4: dUMP => dTMP. dUMP + 5,10-Methylenetetrahydrofolate <=> Dihydrofolate + dTMP (R02101, EC 2.1.1.45). Catalysed by thymidylate synthase: thyA (C380_08905).
Step 5: dTMP => dTDP. ATP + dTMP <=> ADP + dTDP (R02094, EC 2.7.4.9). Catalysed by dTMP kinase: C380_10685.
Step 6: dTDP <=> dTTP. ATP + dTDP <=> ADP + dTTP (R02093, EC 2.7.4.6). Catalysed by nucleoside-diphosphate kinase: ndk.

Guanine ribonucleotide biosynthesis, IMP => GDP,GTP (module M00050, complete in this genome):
Step 1: IMP => Xanthosine 5'-phosphate. IMP + NAD+ + H2O <=> Xanthosine 5'-phosphate + NADH + H+ (R01130, EC 1.1.1.205). Catalysed by IMP dehydrogenase: C380_14665.
Step 2: Xanthosine 5'-phosphate => GMP. ATP + Xanthosine 5'-phosphate + Ammonia <=> AMP + Diphosphate + GMP (R01230, EC 6.3.5.2). Catalysed by GMP synthase (glutamine-hydrolysing): guaA (C380_14650). Alternatively: ATP + Xanthosine 5'-phosphate + L-Glutamine + H2O <=> AMP + Diphosphate + GMP + L-Glutamate (R01231, EC 6.3.5.2). Catalysed by GMP synthase (glutamine-hydrolysing): guaA.
Step 3: GMP <=> GDP. ATP + GMP <=> ADP + GDP (R00332, EC 2.7.4.8). Catalysed by guanylate kinase: gmk (C380_04945).
Step 4: GDP <=> GTP. ATP + GDP <=> ADP + GTP (R00330, EC 2.7.4.6). Catalysed by nucleoside-diphosphate kinase: ndk.

Pyrimidine ribonucleotide biosynthesis, UMP => UDP/UTP,CDP/CTP (module M00052, complete in this genome):
Step 1: UMP <=> UDP. ATP + UMP <=> ADP + UDP (R00158, EC 2.7.4.22). Catalysed by uridylate kinase: pyrH (C380_09110).
Step 2: UDP <=> UTP. ATP + UDP <=> ADP + UTP (R00156, EC 2.7.4.6). Catalysed by nucleoside-diphosphate kinase: ndk.
Step 3: UTP => CTP. ATP + UTP + Ammonia <=> ADP + Orthophosphate + CTP (R00571, EC 6.3.4.2). Catalysed by CTP synthase: pyrG (C380_07950). Alternatively: ATP + UTP + L-Glutamine + H2O <=> ADP + Orthophosphate + CTP + L-Glutamate (R00573, EC 6.3.4.2). Catalysed by CTP synthase: pyrG.
Step 4: CTP <=> CDP. ATP + CDP <=> ADP + CTP (R00570, EC 2.7.4.6). Catalysed by nucleoside-diphosphate kinase: ndk.

Adenine ribonucleotide degradation, AMP => Urate (module M00958, complete in this genome):
Step 1: AMP => IMP. Reaction R00181. No gene is listed for this step.
Step 2: IMP => Inosine. IMP + H2O <=> Inosine + Orthophosphate (R01126, EC 3.1.3.5). Catalysed by 5'-nucleotidase: C380_09030, C380_20005; 5'/3'-nucleotidase: surE (C380_08340).
Step 3: From the substrate of step 1: AMP => Adenosine. AMP + H2O <=> Adenosine + Orthophosphate (R00183, EC 3.1.3.5). Catalysed by 5'-nucleotidase: C380_09030, C380_20005; 5'/3'-nucleotidase: surE.
Step 4: Adenosine => Inosine. Adenosine + H2O <=> Inosine + Ammonia (R01560, EC 3.5.4.4). Catalysed by purine-nucleoside/S-methyl-5'-thioadenosine phosphorylase / adenosine deaminase: C380_12300.
Step 5: Inosine <=> Hypoxanthine. Inosine + Orthophosphate <=> Hypoxanthine + alpha-D-Ribose 1-phosphate (R01863, EC 2.4.2.1). Catalysed by purine-nucleoside/S-methyl-5'-thioadenosine phosphorylase / adenosine deaminase: C380_12300; purine/pyrimidine-nucleoside phosphorylase: C380_13795.
Step 6: Hypoxanthine => Xanthine. Hypoxanthine + NAD+ + H2O <=> Xanthine + NADH + H+ (R01768, EC 1.17.1.4). Catalysed by xanthine dehydrogenase small subunit: C380_05435; xanthine dehydrogenase large subunit: C380_05430.
Step 7: Xanthine => Urate. Xanthine + NAD+ + H2O <=> Urate + NADH + H+ (R02103, EC 1.17.1.4). Catalysed by xanthine dehydrogenase small subunit: C380_05435; xanthine dehydrogenase large subunit: C380_05430.

Adenine ribonucleotide biosynthesis, IMP => ADP,ATP (module M00049, complete in this genome):
Step 1: IMP => N6-(1,2-Dicarboxyethyl)-AMP. GTP + IMP + L-Aspartate <=> GDP + Orthophosphate + N6-(1,2-Dicarboxyethyl)-AMP (R01135, EC 6.3.4.4). Catalysed by adenylosuccinate synthase: C380_08450.
Step 2: N6-(1,2-Dicarboxyethyl)-AMP => AMP. N6-(1,2-Dicarboxyethyl)-AMP <=> Fumarate + AMP (R01083, EC 4.3.2.2). Catalysed by adenylosuccinate lyase: C380_23210.
Step 3: AMP <=> ADP. ATP + AMP <=> 2 ADP (R00127, EC 2.7.4.3). Catalysed by adenylate kinase: adk (C380_12660).
Step 4: ADP <=> ATP. ATP + NDP <=> ADP + Nucleoside triphosphate (R00331, EC 2.7.4.6). Catalysed by nucleoside-diphosphate kinase: ndk.

Guanine ribonucleotide degradation, GMP => Urate (module M00959, complete in this genome):
Step 1: GMP => Guanosine. GMP + H2O <=> Guanosine + Orthophosphate (R01227, EC 3.1.3.5). Catalysed by 5'-nucleotidase: C380_09030, C380_20005; 5'/3'-nucleotidase: surE.
Step 2: Guanosine <=> Guanine. Guanosine + Orthophosphate <=> Guanine + alpha-D-Ribose 1-phosphate (R02147, EC 2.4.2.1). Catalysed by purine-nucleoside/S-methyl-5'-thioadenosine phosphorylase / adenosine deaminase: C380_12300; purine/pyrimidine-nucleoside phosphorylase: C380_13795.
Step 3: Guanine => Xanthine. Guanine + H2O <=> Xanthine + Ammonia (R01676, EC 3.5.4.3). Catalysed by guanine deaminase: C380_05485.
Step 4: Xanthine => Urate. Reaction R02103 (C380_05435, C380_05430), as in step 7 of module M00958.

Further reactions:
- AMP => Adenine. AMP + H2O <=> Adenine + D-Ribose 5-phosphate (R00182, EC 3.2.2.4). Catalysed by AMP nucleosidase: C380_21445.
- Adenine <=> AMP. AMP + Diphosphate <=> Adenine + 5-Phospho-alpha-D-ribose 1-diphosphate (R00190, EC 2.4.2.7). Catalysed by adenine phosphoribosyltransferase: C380_23865.
- Adenine => Hypoxanthine. Adenine + H2O <=> Hypoxanthine + Ammonia (R01244, EC 3.5.4.2). Catalysed by adenine deaminase: C380_05470.
- GMP => IMP. IMP + Ammonia + NADP+ <=> GMP + NADPH + H+ (R01134, EC 1.7.1.7). Catalysed by GMP reductase: C380_06840.
- dGTP => Deoxyguanosine. dGTP + H2O <=> Deoxyguanosine + Triphosphate (R01856, EC 3.1.5.1). Catalysed by dGTPase: C380_04310.
- dGMP => Deoxyguanosine. dGMP + H2O <=> Deoxyguanosine + Orthophosphate (R01968, EC 3.1.3.5). Catalysed by 5'-nucleotidase: C380_09030, C380_20005; 5'/3'-nucleotidase: surE.
- dGMP <=> dGDP. ATP + dGMP <=> ADP + dGDP (R02090, EC 2.7.4.8). Catalysed by guanylate kinase: gmk.
- Cytosine => Uracil. Cytosine + H2O <=> Uracil + Ammonia (R00974, EC 3.5.4.1). Catalysed by cytosine/creatinine deaminase: C380_05225, C380_12895.
- Uracil => UMP. UMP + Diphosphate <=> Uracil + 5-Phospho-alpha-D-ribose 1-diphosphate (R00966, EC 2.4.2.9). Catalysed by uracil phosphoribosyltransferase: upp (C380_12855); pyrimidine operon attenuation protein / uracil phosphoribosyltransferase: C380_19625.
- UMP => Uridine. UMP + H2O <=> Uridine + Orthophosphate (R00963, EC 3.1.3.5, 3.1.3.-). Catalysed by 5'-nucleotidase: C380_09030, C380_20005; 5'/3'-nucleotidase: surE; pyrimidine 5'-nucleotidase: C380_11890.
- Uridine <=> Uracil. Uridine + Orthophosphate <=> Uracil + alpha-D-Ribose 1-phosphate (R01876, EC 2.4.2.2). Catalysed by purine/pyrimidine-nucleoside phosphorylase: C380_13795.
- CMP => Cytidine. CMP + H2O <=> Cytidine + Orthophosphate (R00511, EC 3.1.3.5, 3.1.3.-). Catalysed by 5'-nucleotidase: C380_09030, C380_20005; 5'/3'-nucleotidase: surE; pyrimidine 5'-nucleotidase: C380_11890.
- Cytidine <=> Cytosine. Cytidine + Orthophosphate <=> Cytosine + alpha-D-Ribose 1-phosphate (R02296, EC 2.4.2.2). Catalysed by purine/pyrimidine-nucleoside phosphorylase: C380_13795.
- dUMP => dUDP. ATP + dUMP <=> ADP + dUDP (R02098, EC 2.7.4.9). Catalysed by dTMP kinase: C380_10685.
- dUMP => Deoxyuridine. dUMP + H2O <=> Deoxyuridine + Orthophosphate (R02102, EC 3.1.3.5, 3.1.3.-). Catalysed by 5'-nucleotidase: C380_09030, C380_20005; 5'/3'-nucleotidase: surE; pyrimidine 5'-nucleotidase: C380_11890.
- dCMP => Deoxycytidine. dCMP + H2O <=> Deoxycytidine + Orthophosphate (R01664, EC 3.1.3.5, 3.1.3.-). Catalysed by 5'-nucleotidase: C380_09030, C380_20005; 5'/3'-nucleotidase: surE; pyrimidine 5'-nucleotidase: C380_11890.
- dCTP => dUTP. dCTP + H2O <=> dUTP + Ammonia (R02325, EC 3.5.4.13). Catalysed by dCTP deaminase: dcd (C380_05495).
- dTMP => Thymidine. dTMP + H2O <=> Thymidine + Orthophosphate (R01569, EC 3.1.3.5, 3.1.3.-). Catalysed by 5'-nucleotidase: C380_09030, C380_20005; 5'/3'-nucleotidase: surE; pyrimidine 5'-nucleotidase: C380_11890.
- Thymidine <=> Thymine. Thymidine + Orthophosphate <=> Thymine + 2-Deoxy-D-ribose 1-phosphate (R01570, EC 2.4.2.2, 2.4.2.4). Catalysed by thymidine phosphorylase: C380_06035, C380_11600; purine/pyrimidine-nucleoside phosphorylase: C380_13795.
- dTTP => dTMP. dTTP + H2O <=> dTMP + Diphosphate (R11323, EC 3.6.1.-). Catalysed by nucleoside triphosphate pyrophosphatase: C380_12790.
- Adenosine <=> AMP. ATP + Adenosine <=> ADP + AMP (R00185, EC 2.7.1.20). Catalysed by adenosine kinase: C380_19850.
- Adenosine <=> Adenine. Adenosine + Orthophosphate <=> Adenine + alpha-D-Ribose 1-phosphate (R01561, EC 2.4.2.1). Catalysed by purine-nucleoside/S-methyl-5'-thioadenosine phosphorylase / adenosine deaminase: C380_12300; purine/pyrimidine-nucleoside phosphorylase: C380_13795.
- Xanthosine 5'-phosphate => Xanthosine. Xanthosine 5'-phosphate + H2O <=> Xanthosine + Orthophosphate (R02719, EC 3.1.3.5). Catalysed by 5'-nucleotidase: C380_09030, C380_20005; 5'/3'-nucleotidase: surE.
- Xanthosine <=> Xanthine. Xanthosine + Orthophosphate <=> Xanthine + alpha-D-Ribose 1-phosphate (R02297, EC 2.4.2.1). Catalysed by purine/pyrimidine-nucleoside phosphorylase: C380_13795.
- UTP => UMP. UTP + H2O <=> UMP + Diphosphate (R00662, EC 3.6.1.-). Catalysed by nucleoside triphosphate pyrophosphatase: C380_12790; UTP pyrophosphatase: C380_15715.
- CTP => CMP. CTP + H2O <=> CMP + Diphosphate (R00515, EC 3.6.1.-). Catalysed by nucleoside triphosphate pyrophosphatase: C380_12790.
- XTP => Xanthosine 5'-phosphate. XTP + H2O <=> Xanthosine 5'-phosphate + Diphosphate (R02720, EC 3.6.1.66). Catalysed by XTP/dITP diphosphohydrolase: C380_04970.
- dIDP <=> dITP. ATP + dIDP <=> ADP + dITP (R03530, EC 2.7.4.6). Catalysed by nucleoside-diphosphate kinase: ndk.
- dITP => 2'-Deoxyinosine 5'-phosphate. dITP + H2O <=> 2'-Deoxyinosine 5'-phosphate + Diphosphate (R03531, EC 3.6.1.66). Catalysed by XTP/dITP diphosphohydrolase: C380_04970.
- 2'-Deoxyinosine 5'-phosphate => Deoxyinosine. 2'-Deoxyinosine 5'-phosphate + H2O <=> Deoxyinosine + Orthophosphate (R12958, EC 3.1.3.5). Catalysed by 5'-nucleotidase: C380_09030, C380_20005; 5'/3'-nucleotidase: surE.
- IDP <=> ITP. ATP + IDP <=> ADP + ITP (R00722, EC 2.7.4.6). Catalysed by nucleoside-diphosphate kinase: ndk.
- dAMP <=> dADP. ATP + dAMP <=> ADP + dADP (R01547, EC 2.7.4.3). Catalysed by adenylate kinase: adk.
- dAMP => Deoxyadenosine. dAMP + H2O <=> Deoxyadenosine + Orthophosphate (R02088, EC 3.1.3.5). Catalysed by 5'-nucleotidase: C380_09030, C380_20005; 5'/3'-nucleotidase: surE.

Modules complete in this genome:
- Adenine ribonucleotide biosynthesis, IMP => ADP,ATP (M00049)
- Guanine ribonucleotide biosynthesis, IMP => GDP,GTP (M00050)
- Pyrimidine ribonucleotide biosynthesis, UMP => UDP/UTP,CDP/CTP (M00052)
- Deoxyribonucleotide biosynthesis, ADP/GDP/CDP/UDP => dATP/dGTP/dCTP/dUTP (M00053)
- Pyrimidine deoxyribonucleotide biosynthesis, UDP => dTTP (M00938)
- Guanine ribonucleotide degradation, GMP => Urate (M00959)
- Adenine ribonucleotide degradation, AMP => Urate (M00958)
